Valine, leucine and isoleucine biosynthesis in an organism that the file does not name
Subsystem of ecKmarx (ecModels, model), a genome-scale metabolic model of an organism that the file does not name. It holds 32 reactions and 12 genes.

1. L-Valine:tRNAVal ligase (AMP-forming), EC 6.1.1.9
   ATP + L-valine + tRNA(Val), cytoplasmic → AMP + diphosphate + Val-tRNA(Val)  (cytoplasm)
   Genes: VAS1 [KLMA_50431]

2. L-Valine:tRNAVal ligase (AMP-forming), EC 6.1.1.9
   ATP + L-valine + tRNA(Val), mitochondrial → AMP + diphosphate + Val-tRNA(Val)  (mitochondrion)
   Genes: VAS1 [KLMA_50431]

3. acetyl-CoA:3-methyl-2-oxobutanoate C-acetyltransferase (thioester-hydrolysing, carboxymethyl-forming);, EC 2.3.3.13
   3-methyl-2-oxobutanoate [cytoplasm] + acetyl-CoA [cytoplasm] + H2O [cytoplasm] → 2-isopropylmalate [cytoplasm] + coenzyme A [cytoplasm] + H+ [extracellular]
   Genes: LEU4 [KLMA_50402] or LEU4 [KLMA_60226]

4. L-Isoleucine:tRNA(Ile) ligase (AMP-forming), EC 6.1.1.5
   ATP + L-isoleucine + tRNA(Ile), cytoplasmic → AMP + diphosphate + Ile-tRNA(Ile)  (cytoplasm)
   Genes: ILS1 [KLMA_80369] or ISM1 [KLMA_60393]

5. L-Leucine:tRNA(Leu) ligase (AMP-forming), EC 6.1.1.4
   ATP + L-leucine + tRNA(Leu), cytoplasmic → AMP + diphosphate + Leu-tRNA(Leu)  (cytoplasm)
   Genes: CDC60 [KLMA_70017] or NAM2 [KLMA_70077]

6. (2R,3S)-3-methylmalate:NAD+ oxidoreductase (No1)
   2-oxobutanoate + carbon dioxide + NADH + 3.0694e-05 prot_W0T818 → D-erythro-3-methylmalate + NAD  (cytoplasm)
   Genes: LEU2 [KLMA_20483]

7. (2R,3S)-3-methylmalate:NAD+ oxidoreductase (No1)
   2-oxobutanoate [mitochondrion] + carbon dioxide [mitochondrion] + NADH [mitochondrion] + 3.0694e-05 prot_W0T818 [cytoplasm] → D-erythro-3-methylmalate [mitochondrion] + NAD [mitochondrion]
   Genes: LEU2 [KLMA_20483]

8. acetyl-CoA:3-methyl-2-oxobutanoate C-acetyltransferase (thioester-hydrolysing, carboxymethyl-forming);, EC 2.3.3.13
   3-methyl-2-oxobutanoate + acetyl-CoA + H2O → 2-isopropylmalate + coenzyme A + H+  (mitochondrion)
   Genes: LEU4 [KLMA_50402] or LEU4 [KLMA_60226]

9. 2-Isopropylmalate hydro-lyase (No1)
   2-isopropylmalate [mitochondrion] + 2.9965e-05 prot_W0TCR6 [cytoplasm] → 2-isopropylmaleic acid [mitochondrion] + H2O [mitochondrion]
   Genes: LEU1 [KLMA_50154]

10. 2-Isopropylmalate hydro-lyase (reversible) (No1)
   2-isopropylmaleic acid [mitochondrion] + H2O [mitochondrion] + 2.9965e-05 prot_W0TCR6 [cytoplasm] → 2-isopropylmalate [mitochondrion]
   Genes: LEU1 [KLMA_50154]

11. 3-Isopropylmalate hydro-lyase (reversible) (No1)
   2-isopropylmaleic acid [mitochondrion] + H2O [mitochondrion] + 2.9965e-05 prot_W0TCR6 [cytoplasm] → (2R,3S)-3-isopropylmalate [mitochondrion]
   Genes: LEU1 [KLMA_50154]

12. 3-Isopropylmalate hydro-lyase (No1)
   (2R,3S)-3-isopropylmalate [mitochondrion] + 2.9965e-05 prot_W0TCR6 [cytoplasm] → 2-isopropylmaleic acid [mitochondrion] + H2O [mitochondrion]
   Genes: LEU1 [KLMA_50154]

13. 3-Isopropylmalate:NAD+ oxidoreductase (No1)
   (2R,3S)-3-isopropylmalate [mitochondrion] + NAD [mitochondrion] + 3.0694e-05 prot_W0T818 [cytoplasm] → (2S)-2-isopropyl-3-oxosuccinate [mitochondrion] + H+ [mitochondrion] + NADH [mitochondrion]
   Genes: LEU2 [KLMA_20483]

14. (2S)-2-isopropyl-3-oxosuccinate[m]=>4-methyl-2-oxopentanoate[m]+carbon dioxide[m] (No1)
   (2S)-2-isopropyl-3-oxosuccinate [mitochondrion] + H+ [mitochondrion] + 3.0694e-05 prot_W0T818 [cytoplasm] → 4-methyl-2-oxopentanoate [mitochondrion] + carbon dioxide [mitochondrion]
   Genes: LEU2 [KLMA_20483]

15. 3-Isopropylmalate:NAD+ oxidoreductase (reversible) (No1)
   (2S)-2-isopropyl-3-oxosuccinate [mitochondrion] + H+ [mitochondrion] + NADH [mitochondrion] + 3.0694e-05 prot_W0T818 [cytoplasm] → (2R,3S)-3-isopropylmalate [mitochondrion] + NAD [mitochondrion]
   Genes: LEU2 [KLMA_20483]

16. (R)-2,3-Dihydroxy-3-methylbutanoate hydro-lyase, EC 4.2.1.9
   (R)-2,3-dihydroxy-3-methylbutanoate → 3-methyl-2-oxobutanoate + H2O  (mitochondrion)
   Genes: ILV3 [KLMA_40259]

17. (R)-2,3-Dihydroxy-3-methylpentanoate hydro-lyase, EC 4.2.1.9
   (2R,3R)-2,3-dihydroxy-3-methylpentanoate → (S)-3-methyl-2-oxopentanoate + H2O  (mitochondrion)
   Genes: ILV3 [KLMA_40259]

18. pyruvate:2-oxobutanoate acetaldehydetransferase (decarboxylating) (No1)
   2-oxobutanoate [mitochondrion] + H+ [mitochondrion] + pyruvate [mitochondrion] + 1.7253e-05 prot_W0T7M0 [cytoplasm] + 1.7253e-05 prot_W0T8S2 [cytoplasm] → (S)-2-acetyl-2-hydroxybutanoate [mitochondrion] + carbon dioxide [mitochondrion]
   Genes: ILV6 [KLMA_30148] and ILV2 [KLMA_30105]

19. (S)-2-Aceto-2-hydroxybutanoate:NADP+ oxidoreductase (isomerizing) (No1)
   (S)-2-acetyl-2-hydroxybutanoate [mitochondrion] + 6.1728e-05 prot_W0TAV6 [cytoplasm] → (R)-3-hydroxy-3-methyl-2-oxopentanoate [mitochondrion]
   Genes: ILV5 [KLMA_30631]

20. (R)-2,3-Dihydroxy-3-methylpentanoate:NADP+ oxidoreductase (isomerizing) (reversible) (No1)
   (R)-3-hydroxy-3-methyl-2-oxopentanoate [mitochondrion] + H+ [mitochondrion] + NADPH [mitochondrion] + 0.00028345 prot_W0TAV6 [cytoplasm] → (2R,3R)-2,3-dihydroxy-3-methylpentanoate [mitochondrion] + NADP(+) [mitochondrion]
   Genes: ILV5 [KLMA_30631]

21. (R)-2,3-Dihydroxy-3-methylpentanoate:NADP+ oxidoreductase (isomerizing) (No1)
   (2R,3R)-2,3-dihydroxy-3-methylpentanoate [mitochondrion] + NADP(+) [mitochondrion] + 6.1728e-05 prot_W0TAV6 [cytoplasm] → (R)-3-hydroxy-3-methyl-2-oxopentanoate [mitochondrion] + H+ [mitochondrion] + NADPH [mitochondrion]
   Genes: ILV5 [KLMA_30631]

22. (S)-2-Aceto-2-hydroxybutanoate:NADP+ oxidoreductase (isomerizing) (reversible) (No1)
   (R)-3-hydroxy-3-methyl-2-oxopentanoate [mitochondrion] + 6.1728e-05 prot_W0TAV6 [cytoplasm] → (S)-2-acetyl-2-hydroxybutanoate [mitochondrion]
   Genes: ILV5 [KLMA_30631]

23. (R)-2,3-Dihydroxy-3-methylbutanoate:NADP+ oxidoreductase (isomerizing) (No1)
   (R)-2,3-dihydroxy-3-methylbutanoate [mitochondrion] + NADP(+) [mitochondrion] + 6.1728e-05 prot_W0TAV6 [cytoplasm] → 3-hydroxy-3-methyl-2-oxobutanoic acid [mitochondrion] + H+ [mitochondrion] + NADPH [mitochondrion]
   Genes: ILV5 [KLMA_30631]

24. (R)-2,3-Dihydroxy-3-methylbutanoate:NADP+ oxidoreductase (isomerizing) (reversible) (No1)
   3-hydroxy-3-methyl-2-oxobutanoic acid [mitochondrion] + H+ [mitochondrion] + NADPH [mitochondrion] + 0.00028345 prot_W0TAV6 [cytoplasm] → (R)-2,3-dihydroxy-3-methylbutanoate [mitochondrion] + NADP(+) [mitochondrion]
   Genes: ILV5 [KLMA_30631]

25. (S)-2-Acetolactate methylmutase (reversible) (No1)
   3-hydroxy-3-methyl-2-oxobutanoic acid [mitochondrion] + 6.1728e-05 prot_W0TAV6 [cytoplasm] → (S)-2-acetolactate [mitochondrion]
   Genes: ILV5 [KLMA_30631]

26. (S)-2-Acetolactate pyruvate-lyase (carboxylating) (arm)
   (S)-2-acetolactate + TDP → pmet_r_0693  (mitochondrion)
   Genes: ILV2 [KLMA_30105] or ILV6 [KLMA_30148]

27. (S)-2-Acetolactate pyruvate-lyase (carboxylating) (No1)
   1.7253e-05 prot_W0T7M0 [cytoplasm] + pmet_r_0693 [mitochondrion] → 2-(alpha-hydroxyethyl)thiamine diphosphate [mitochondrion] + 2 H+ [mitochondrion] + pyruvate [mitochondrion]
   Genes: ILV2 [KLMA_30105]

28. (S)-2-Acetolactate pyruvate-lyase (carboxylating) (reversible) (arm)
   2-(alpha-hydroxyethyl)thiamine diphosphate + 2 H+ + pyruvate → pmet_r_0693_REV  (mitochondrion)
   Genes: ILV2 [KLMA_30105] or ILV6 [KLMA_30148]

29. (S)-2-Acetolactate pyruvate-lyase (carboxylating) (reversible) (No1)
   1.7253e-05 prot_W0T7M0 [cytoplasm] + pmet_r_0693_REV [mitochondrion] → (S)-2-acetolactate [mitochondrion] + TDP [mitochondrion]
   Genes: ILV2 [KLMA_30105]

30. (S)-2-Acetolactate methylmutase (No1)
   (S)-2-acetolactate [mitochondrion] + 0.00019841 prot_W0TAV6 [cytoplasm] → 3-hydroxy-3-methyl-2-oxobutanoic acid [mitochondrion]
   Genes: ILV5 [KLMA_30631]

31. (S)-2-Acetolactate pyruvate-lyase (carboxylating) (reversible) (No2)
   1.7253e-05 prot_W0T8S2 [cytoplasm] + pmet_r_0693_REV [mitochondrion] → (S)-2-acetolactate [mitochondrion] + TDP [mitochondrion]
   Genes: ILV6 [KLMA_30148]

32. (S)-2-Acetolactate pyruvate-lyase (carboxylating) (No2)
   1.7253e-05 prot_W0T8S2 [cytoplasm] + pmet_r_0693 [mitochondrion] → 2-(alpha-hydroxyethyl)thiamine diphosphate [mitochondrion] + 2 H+ [mitochondrion] + pyruvate [mitochondrion]
   Genes: ILV6 [KLMA_30148]

Genes: VAS1, LEU4, ILS1, ISM1, CDC60, NAM2, ILV3, ILV6, ILV2, LEU2, LEU1, ILV5